Microbial metabolism in diverse environments - Azospira restricta (part 2 of 2)
KEGG pathway ares01120
Organism: Azospira restricta (Prokaryotes > Bacteria > Betaproteobacteria > Azospira)
The steps and any description are KEGG's general ones. This genome's genes are matched to them by orthology.

Further reactions
- Glycolate <=> Glyoxylate. Glycolate + NADP+ <=> Glyoxylate + NADPH + H+ (R00465, EC 1.1.1.79). Catalysed by glyoxylate/hydroxypyruvate/2-ketogluconate reductase: IWH25_16310.
- Glycolate <=> Glyoxylate. Glycolate + Oxygen <=> Glyoxylate + Hydrogen peroxide (R00475, EC 1.1.3.15). Catalysed by glycolate dehydrogenase FAD-linked subunit: IWH25_07990; glycolate dehydrogenase FAD-binding subunit: glcE (IWH25_07995); glycolate dehydrogenase iron-sulfur subunit: glcF (IWH25_08000).
- Glycolate <=> Glyoxylate. Glycolate + Acceptor <=> Glyoxylate + Reduced acceptor (R00476, EC 1.1.99.14). Catalysed by glycolate dehydrogenase FAD-linked subunit: IWH25_07990; glycolate dehydrogenase FAD-binding subunit: glcE; glycolate dehydrogenase iron-sulfur subunit: glcF.
- Glycolate <=> Glyoxylate. Glycolate + NAD+ <=> Glyoxylate + NADH + H+ (R00717, EC 1.1.1.29). Catalysed by glycerate dehydrogenase: IWH25_07775.
- Fumarate + Acetoacetate <=> 4-Fumarylacetoacetate. Acetoacetate + Fumarate <=> 4-Fumarylacetoacetate + H2O (R01364, EC 3.7.1.2). Catalysed by fumarylacetoacetate (FAA) hydrolase: IWH25_00790.
- (S)-Malate <=> Glyoxylate. (S)-Malate + CoA <=> Acetyl-CoA + H2O + Glyoxylate (R00472, EC 2.3.3.9). Catalysed by malate synthase: IWH25_17355.
- Pyruvate <=> Phosphoenolpyruvate. ATP + Pyruvate <=> ADP + Phosphoenolpyruvate (R00200, EC 2.7.1.40). Catalysed by pyruvate kinase: pyk (IWH25_00285).
- Pyruvate <=> Acetyl-CoA. Pyruvate + CoA + NAD+ <=> Acetyl-CoA + CO2 + NADH + H+ (R00209, EC 1.2.1.104). Catalysed by pyruvate dehydrogenase E1 component subunit alpha: pdhA (IWH25_02130); pyruvate dehydrogenase E1 component subunit beta: IWH25_02125; pyruvate dehydrogenase E1 component: aceE (IWH25_00025); dihydrolipoyl dehydrogenase: lpdA (IWH25_00035), lpdA (IWH25_14905); pyruvate dehydrogenase E2 component (dihydrolipoyllysine-residue acetyltransferase): aceF (IWH25_00030), IWH25_02120.
- Succinate semialdehyde <=> Succinate. Succinate semialdehyde + NAD+ + H2O <=> Succinate + NADH + H+ (R00713, EC 1.2.1.16). Catalysed by succinate-semialdehyde dehydrogenase / glutarate-semialdehyde dehydrogenase: IWH25_01760, IWH25_11815.
- Succinate semialdehyde <=> Succinate. Succinate semialdehyde + NADP+ + H2O <=> Succinate + NADPH + H+ (R00714, EC 1.2.1.16, 1.2.1.79). Catalysed by succinate-semialdehyde dehydrogenase / glutarate-semialdehyde dehydrogenase: IWH25_01760, IWH25_11815.
- (S)-3-Hydroxybutanoyl-CoA <=> Acetoacetyl-CoA. (S)-3-Hydroxybutanoyl-CoA + NADP+ <=> Acetoacetyl-CoA + NADPH + H+ (R01976, EC 1.1.1.157). Catalysed by 3-hydroxybutyryl-CoA dehydrogenase: IWH25_00910, IWH25_13400.
- 4-Methylcatechol <=> 3-Methyl-cis,cis-hexadienedioate. 4-Methylcatechol + Oxygen <=> 3-Methyl-cis,cis-hexadienedioate (R05299, EC 1.13.11.1). Catalysed by catechol 1,2-dioxygenase: IWH25_00045.
- Oxaloacetate <=> Phosphoenolpyruvate. GTP + Oxaloacetate <=> GDP + Phosphoenolpyruvate + CO2 (R00431, EC 4.1.1.32). Catalysed by phosphoenolpyruvate carboxykinase (GTP): IWH25_07730.
- Oxaloacetate <=> Phosphoenolpyruvate. ITP + Oxaloacetate <=> IDP + Phosphoenolpyruvate + CO2 (R00726, EC 4.1.1.32). Catalysed by phosphoenolpyruvate carboxykinase (GTP): IWH25_07730.
- L-Glutamate <=> L-Glutamine. 2 L-Glutamate + NADP+ <=> L-Glutamine + 2-Oxoglutarate + NADPH + H+ (R00114, EC 1.4.1.13). Catalysed by glutamate synthase (NADPH) large chain: gltB; glutamate synthase (NADPH) small chain: IWH25_05795.
- L-Glutamate <=> 2-Oxoglutarate. L-Glutamate + NAD+ + H2O <=> 2-Oxoglutarate + Ammonia + NADH + H+ (R00243, EC 1.4.1.2, 1.4.1.3). Catalysed by glutamate dehydrogenase (NAD(P)+): IWH25_05170; glutamate dehydrogenase: IWH25_10995.
- 2-Oxoglutarate <=> Succinyl-CoA. 2-Oxoglutarate + CoA + NAD+ <=> Succinyl-CoA + CO2 + NADH + H+ (R08549, EC 1.2.1.105). Catalysed by 2-oxoglutarate dehydrogenase E1 component: IWH25_14915; dihydrolipoyl dehydrogenase: lpdA; 2-oxoglutarate dehydrogenase E2 component (dihydrolipoamide succinyltransferase): odhB (IWH25_14910).
- L-Glutamate <=> L-Glutamyl-tRNA(Glu). tRNA(Glu) + L-Glutamate + ATP <=> L-Glutamyl-tRNA(Glu) + Diphosphate + AMP (R05578, EC 6.1.1.17). Catalysed by glutamyl-tRNA synthetase: gltX (IWH25_14095).
- L-Glutamyl-tRNA(Glu) <=> (S)-4-Amino-5-oxopentanoate. L-Glutamyl-tRNA(Glu) + NADPH + H+ <=> (S)-4-Amino-5-oxopentanoate + tRNA(Glu) + NADP+ (R04109, EC 1.2.1.70). Catalysed by glutamyl-tRNA reductase: IWH25_06725.
- (S)-4-Amino-5-oxopentanoate <=> 5-Aminolevulinate. 5-Aminolevulinate <=> (S)-4-Amino-5-oxopentanoate (R02272, EC 5.4.3.8). Catalysed by glutamate-1-semialdehyde 2,1-aminomutase: hemL (IWH25_02485).
- 5-Aminolevulinate <=> Porphobilinogen. 2 5-Aminolevulinate <=> Porphobilinogen + 2 H2O (R00036, EC 4.2.1.24). Catalysed by porphobilinogen synthase: hemB (IWH25_07165).
- Porphobilinogen <=> Hydroxymethylbilane. 4 Porphobilinogen + H2O <=> Hydroxymethylbilane + 4 Ammonia (R00084, EC 2.5.1.61). Catalysed by hydroxymethylbilane synthase: hemC (IWH25_06830).
- Hydroxymethylbilane <=> Uroporphyrinogen III. Hydroxymethylbilane <=> Uroporphyrinogen III + H2O (R03165, EC 4.2.1.75). Catalysed by uroporphyrinogen-III synthase: IWH25_06835.
- Uroporphyrinogen III <=> Precorrin 2. 2 S-Adenosyl-L-methionine + Uroporphyrinogen III <=> 2 S-Adenosyl-L-homocysteine + Precorrin 2 (R03194, EC 2.1.1.107). Catalysed by uroporphyrin-III C-methyltransferase: cobA (IWH25_08250); uroporphyrin-III C-methyltransferase: IWH25_06840.
- Isocitrate <=> Glyoxylate. Isocitrate <=> Succinate + Glyoxylate (R00479, EC 4.1.3.1). Catalysed by isocitrate/methylisocitrate lyase: aceA (IWH25_17335).
- 3-Phospho-D-glycerate <=> 3-Phosphonooxypyruvate. 3-Phospho-D-glycerate + NAD+ <=> 3-Phosphonooxypyruvate + NADH + H+ (R01513, EC 1.1.1.95). Catalysed by D-3-phosphoglycerate dehydrogenase / 2-oxoglutarate reductase: IWH25_16340.
- D-Fructose 6-phosphate <=> D-Fructose 1,6-bisphosphate. Diphosphate + D-Fructose 6-phosphate <=> Orthophosphate + D-Fructose 1,6-bisphosphate (R00764, EC 2.7.1.90). Catalysed by ATP-dependent phosphofructokinase / diphosphate-dependent phosphofructokinase: IWH25_08770.
- D-Ribose 5-phosphate <=> 5-Phospho-alpha-D-ribose 1-diphosphate. ATP + D-Ribose 5-phosphate <=> AMP + 5-Phospho-alpha-D-ribose 1-diphosphate (R01049, EC 2.7.6.1). Catalysed by ribose-phosphate pyrophosphokinase: IWH25_01220.
- D-Lysine <=> 6-Amino-2-oxohexanoate. D-Lysine + 2-Oxo acid <=> 6-Amino-2-oxohexanoate + D-Amino acid (R02851, EC 2.6.1.21). Catalysed by D-alanine transaminase: IWH25_03815.
- L-Serine <=> O-Acetyl-L-serine. L-Serine + Acetyl-CoA <=> O-Acetyl-L-serine + CoA (R00586, EC 2.3.1.30). Catalysed by serine O-acetyltransferase: cysE (IWH25_06415), cysE (IWH25_12340).
- Hydrogen sulfide + O-Acetyl-L-serine <=> Acetate + L-Cysteine. O-Acetyl-L-serine + Hydrogen sulfide <=> L-Cysteine + Acetate (R00897, EC 2.5.1.47). Catalysed by cysteine synthase: cysK (IWH25_02945).
- L-Serine <=> 5,10-Methylenetetrahydromethanopterin. L-Serine + 5,6,7,8-Tetrahydromethanopterin <=> 5,10-Methylenetetrahydromethanopterin + Glycine + H2O (R09099, EC 2.1.2.1). Catalysed by glycine hydroxymethyltransferase: IWH25_06945.
- 2-Phospho-D-glycerate <=> 3-Phospho-D-glycerate (R01518, EC 5.4.2.11, 5.4.2.12). Catalysed by 2,3-bisphosphoglycerate-independent phosphoglycerate mutase: IWH25_06385; 2,3-bisphosphoglycerate-dependent phosphoglycerate mutase: IWH25_06940.
- alpha-D-Glucose 6-phosphate <=> beta-D-Fructose 6-phosphate (R02740, EC 5.3.1.9). Catalysed by glucose-6-phosphate isomerase: pgi.
- 4-Maleylacetoacetate <=> 4-Fumarylacetoacetate (R03181, EC 5.2.1.2). Catalysed by maleylacetoacetate isomerase: maiA (IWH25_00785).
- 3-Fumarylpyruvate <=> Fumarate + Pyruvate. 3-Fumarylpyruvate + H2O <=> Fumarate + Pyruvate (R01085, EC 3.7.1.20). Catalysed by fumarylpyruvate hydrolase: IWH25_18315.
- 4-Hydroxybenzoate <=> Phenol. 4-Hydroxybenzoate <=> Phenol + CO2 (R01238, EC 4.1.1.61). Catalysed by flavin prenyltransferase: IWH25_04100.
- 3,4-Dihydroxybenzoate <=> 3-Carboxy-cis,cis-muconate. 3,4-Dihydroxybenzoate + Oxygen <=> 3-Carboxy-cis,cis-muconate (R01631, EC 1.13.11.3). Catalysed by protocatechuate 3,4-dioxygenase, beta subunit: IWH25_18225.
- Formate <=> CO2. Formate + NAD+ <=> H+ + CO2 + NADH (R00519, EC 1.17.1.9). Catalysed by formate dehydrogenase major subunit: fdnG (IWH25_04850); formate dehydrogenase iron-sulfur subunit: fdxH (IWH25_04845); formate dehydrogenase subunit gamma: IWH25_04840.
- D-Gluconic acid <=> 2-Keto-D-gluconic acid. D-Gluconic acid + NADP+ <=> 2-Keto-D-gluconic acid + NADPH + H+ (R01739, EC 1.1.1.215). Catalysed by glyoxylate/hydroxypyruvate/2-ketogluconate reductase: IWH25_16310.
- L-Aspartate 4-semialdehyde <=> (2S,4S)-4-Hydroxy-2,3,4,5-tetrahydrodipicolinate. L-Aspartate 4-semialdehyde + Pyruvate <=> (2S,4S)-4-Hydroxy-2,3,4,5-tetrahydrodipicolinate + H2O (R10147, EC 4.3.3.7). Catalysed by 4-hydroxy-tetrahydrodipicolinate synthase: IWH25_10205.
- 3-Hydroxypimeloyl-CoA <=> 3-Oxopimeloyl-CoA. 3-Hydroxypimeloyl-CoA + NAD+ <=> 3-Oxopimeloyl-CoA + NADH + H+ (R05305, EC 1.1.1.35). Catalysed by 3-hydroxyacyl-CoA dehydrogenase / enoyl-CoA hydratase / 3-hydroxybutyryl-CoA epimerase: IWH25_06215; 3-hydroxyacyl-CoA dehydrogenase: IWH25_06230.
- 3-Oxopimeloyl-CoA <=> Glutaryl-CoA. 3-Oxopimeloyl-CoA + CoA <=> Glutaryl-CoA + Acetyl-CoA (R05586, EC 2.3.1.16). Catalysed by acetyl-CoA acyltransferase: IWH25_06235.
- Allantoate <=> (S)-Ureidoglycolate + Urea. Allantoate + H2O <=> (S)-Ureidoglycolate + Urea (R02422, EC 3.5.3.4). Catalysed by allantoicase: alc (IWH25_16675).
- Urea <=> HCO3- + Ammonia. Urea + 2 H2O <=> HCO3- + 2 Ammonia (R13420, EC 3.5.1.5). Catalysed by urease subunit alpha: ureC (IWH25_16700); urease subunit beta: IWH25_16695; urease subunit gamma: ureA (IWH25_16690).
- Ammonia <=> L-Glutamine. ATP + L-Glutamate + Ammonia <=> ADP + Orthophosphate + L-Glutamine (R00253, EC 6.3.1.2). Catalysed by glutamine synthetase: glnA (IWH25_01160).
- O-Succinyl-L-homoserine + Hydrogen sulfide <=> L-Homocysteine + Succinate (R01288, EC 2.5.1.-). Catalysed by O-succinylhomoserine sulfhydrylase: IWH25_16735.
- Nitrogen <=> Ammonia. 16 ATP + Nitrogen + 8 Reduced ferredoxin + 8 H+ + 16 H2O <=> 16 Orthophosphate + 16 ADP + 8 Oxidized ferredoxin + 2 Ammonia + Hydrogen (R05185, EC 1.18.6.1). Catalysed by nitrogenase molybdenum-iron protein alpha chain: nifD; nitrogenase iron protein NifH: nifH; nitrogenase molybdenum-iron protein beta chain: nifK.
- Thiosulfate <=> Sulfite. Thiosulfate + Cyanide ion <=> Sulfite + Thiocyanate (R01931, EC 2.8.1.1). Catalysed by thiosulfate/3-mercaptopyruvate sulfurtransferase: IWH25_17125.
- Thiosulfate <=> Hydrogen sulfide. Thiosulfate + Menaquinol <=> Sulfite + Hydrogen sulfide + Menaquinone (R10149, EC 1.8.5.5). Catalysed by thiosulfate reductase / polysulfide reductase chain A: IWH25_01975.
- D-Glucose 1-phosphate <=> UDP-glucose. UTP + D-Glucose 1-phosphate <=> Diphosphate + UDP-glucose (R00289, EC 2.7.7.9). Catalysed by UTP--glucose-1-phosphate uridylyltransferase: galU (IWH25_13085).
- UDP-glucose <=> UDP-glucuronate. UDP-glucose + H2O + 2 NAD+ <=> UDP-glucuronate + 2 NADH + 2 H+ (R00286, EC 1.1.1.22). Catalysed by UDPglucose 6-dehydrogenase: IWH25_01590.
- O-Phospho-L-serine <=> L-Serine. O-Phospho-L-serine + H2O <=> L-Serine + Orthophosphate (R00582, EC 3.1.3.3). Catalysed by phosphoserine phosphatase: serB (IWH25_12425); phosphoserine / homoserine phosphotransferase: thrH (IWH25_03625).
- D-Fructose 1-phosphate <=> Glycerone phosphate. D-Fructose 1-phosphate <=> Glycerone phosphate + D-Glyceraldehyde (R02568, EC 4.1.2.13). Catalysed by fructose-bisphosphate aldolase, class II: IWH25_00300.
- D-Glucose 1-phosphate <=> alpha-D-Glucose 6-phosphate (R00959, EC 5.4.2.2). Catalysed by phosphomannomutase / phosphoglucomutase: IWH25_08125.
- Butanoyl-CoA <=> Crotonoyl-CoA. Butanoyl-CoA + FAD <=> FADH2 + Crotonoyl-CoA (R01175, EC 1.3.8.1). Catalysed by butyryl-CoA dehydrogenase: IWH25_03950.
- Benzoyl phosphate <=> Benzoate. Benzoyl phosphate + H2O <=> Benzoate + Orthophosphate (R01421, EC 3.6.1.7). Catalysed by acylphosphatase: IWH25_00465.
- L-Homoserine <=> O-Phospho-L-homoserine. ATP + L-Homoserine <=> ADP + O-Phospho-L-homoserine (R01771, EC 2.7.1.39). Catalysed by phosphoserine / homoserine phosphotransferase: thrH; homoserine kinase type II: IWH25_01830.
- O-Phospho-L-homoserine <=> L-Threonine. O-Phospho-L-homoserine + H2O <=> L-Threonine + Orthophosphate (R01466, EC 4.2.3.1). Catalysed by threonine synthase: IWH25_10320.
- L-Threonine <=> Glycine. L-Threonine <=> Glycine + Acetaldehyde (R00751, EC 4.1.2.48). Catalysed by threonine aldolase: IWH25_08105.
- L-Homoserine <=> L-Aspartate 4-semialdehyde. L-Homoserine + NAD+ <=> L-Aspartate 4-semialdehyde + NADH + H+ (R01773, EC 1.1.1.3). Catalysed by homoserine dehydrogenase: IWH25_10300.
- L-Homoserine <=> L-Aspartate 4-semialdehyde. L-Homoserine + NADP+ <=> L-Aspartate 4-semialdehyde + NADPH + H+ (R01775, EC 1.1.1.3). Catalysed by homoserine dehydrogenase: IWH25_10300.
- L-Homoserine <=> O-Succinyl-L-homoserine. Succinyl-CoA + L-Homoserine <=> CoA + O-Succinyl-L-homoserine (R01777, EC 2.3.1.46). Catalysed by homoserine O-acetyltransferase/O-succinyltransferase: IWH25_03695.
- N-Succinyl-LL-2,6-diaminoheptanedioate <=> LL-2,6-Diaminoheptanedioate. N-Succinyl-LL-2,6-diaminoheptanedioate + H2O <=> Succinate + LL-2,6-Diaminoheptanedioate (R02734, EC 3.5.1.18). Catalysed by succinyl-diaminopimelate desuccinylase: dapE (IWH25_12265).
- LL-2,6-Diaminoheptanedioate <=> meso-2,6-Diaminoheptanedioate (R02735, EC 5.1.1.7). Catalysed by diaminopimelate epimerase: dapF (IWH25_05590).
- meso-2,6-Diaminoheptanedioate <=> L-Lysine. meso-2,6-Diaminoheptanedioate <=> L-Lysine + CO2 (R00451, EC 4.1.1.20). Catalysed by diaminopimelate decarboxylase: lysA (IWH25_05735).
- L-Fuculose 1-phosphate <=> (S)-Lactaldehyde + Glycerone phosphate. L-Fuculose 1-phosphate <=> Glycerone phosphate + (S)-Lactaldehyde (R02262, EC 4.1.2.17). Catalysed by L-fuculose-phosphate aldolase: IWH25_07880.
- 2-Carboxy-2,5-dihydro-5-oxofuran-2-acetate <=> 3-Carboxy-cis,cis-muconate (R03307, EC 5.5.1.2). Catalysed by 3-carboxy-cis,cis-muconate cycloisomerase: pcaB (IWH25_11030), IWH25_16365.
- 3-Hydroxy-3-(4-methylpent-3-en-1-yl)glutaryl-CoA <=> 7-Methyl-3-oxo-6-octenoyl-CoA. 3-Hydroxy-3-(4-methylpent-3-en-1-yl)glutaryl-CoA <=> 7-Methyl-3-oxo-6-octenoyl-CoA + Acetate (R08090, EC 4.1.3.4). Catalysed by hydroxymethylglutaryl-CoA lyase: IWH25_03985.
- 7-Methyl-3-oxo-6-octenoyl-CoA <=> 5-Methylhex-4-enoyl-CoA + Acetyl-CoA. 7-Methyl-3-oxo-6-octenoyl-CoA + CoA <=> 5-Methylhex-4-enoyl-CoA + Acetyl-CoA (R08091, EC 2.3.1.16). Catalysed by acetyl-CoA acyltransferase: IWH25_06235.
- (2E)-5-Methylhexa-2,4-dienoyl-CoA <=> 3-Hydroxy-5-methylhex-4-enoyl-CoA. (2E)-5-Methylhexa-2,4-dienoyl-CoA + H2O <=> 3-Hydroxy-5-methylhex-4-enoyl-CoA (R08093, EC 4.2.1.17). Catalysed by enoyl-CoA hydratase: IWH25_13395; 3-hydroxyacyl-CoA dehydrogenase / enoyl-CoA hydratase / 3-hydroxybutyryl-CoA epimerase: IWH25_06215.
- 3-Hydroxy-5-methylhex-4-enoyl-CoA <=> 5-Methyl-3-oxo-4-hexenoyl-CoA. 3-Hydroxy-5-methylhex-4-enoyl-CoA + NAD+ <=> 5-Methyl-3-oxo-4-hexenoyl-CoA + NADH + H+ (R08094, EC 1.1.1.35). Catalysed by 3-hydroxyacyl-CoA dehydrogenase / enoyl-CoA hydratase / 3-hydroxybutyryl-CoA epimerase: IWH25_06215.
- 5-Methyl-3-oxo-4-hexenoyl-CoA <=> 3-Methylcrotonyl-CoA. 5-Methyl-3-oxo-4-hexenoyl-CoA + CoA <=> 3-Methylcrotonyl-CoA + Acetyl-CoA (R08095, EC 2.3.1.16). Catalysed by acetyl-CoA acyltransferase: IWH25_06235.
- O-Phospho-L-serine <=> 3-Phosphonooxypyruvate. O-Phospho-L-serine + 2-Oxoglutarate <=> 3-Phosphonooxypyruvate + L-Glutamate (R04173, EC 2.6.1.52). Catalysed by phosphoserine aminotransferase: serC (IWH25_10010), serC (IWH25_15115).
- 2,3,4,5-Tetrahydrodipicolinate <=> (2S,4S)-4-Hydroxy-2,3,4,5-tetrahydrodipicolinate. 2,3,4,5-Tetrahydrodipicolinate + NAD+ + H2O <=> (2S,4S)-4-Hydroxy-2,3,4,5-tetrahydrodipicolinate + NADH + H+ (R04198, EC 1.17.1.8). Catalysed by 4-hydroxy-tetrahydrodipicolinate reductase: dapB (IWH25_16080).
- 2,3,4,5-Tetrahydrodipicolinate <=> (2S,4S)-4-Hydroxy-2,3,4,5-tetrahydrodipicolinate. 2,3,4,5-Tetrahydrodipicolinate + NADP+ + H2O <=> (2S,4S)-4-Hydroxy-2,3,4,5-tetrahydrodipicolinate + NADPH + H+ (R04199, EC 1.17.1.8). Catalysed by 4-hydroxy-tetrahydrodipicolinate reductase: dapB.
- 2,3,4,5-Tetrahydrodipicolinate <=> N-Succinyl-2-L-amino-6-oxoheptanedioate. Succinyl-CoA + 2,3,4,5-Tetrahydrodipicolinate + H2O <=> CoA + N-Succinyl-2-L-amino-6-oxoheptanedioate (R04365, EC 2.3.1.117). Catalysed by 2,3,4,5-tetrahydropyridine-2,6-dicarboxylate N-succinyltransferase: dapD (IWH25_12275).
- N-Succinyl-LL-2,6-diaminoheptanedioate <=> N-Succinyl-2-L-amino-6-oxoheptanedioate. N-Succinyl-LL-2,6-diaminoheptanedioate + 2-Oxoglutarate <=> N-Succinyl-2-L-amino-6-oxoheptanedioate + L-Glutamate (R04475, EC 2.6.1.17). Catalysed by acetylornithine/N-succinyldiaminopimelate aminotransferase: IWH25_08810; N-succinyldiaminopimelate aminotransferase: IWH25_12280.
- (1E,3E)-4-Hydroxybuta-1,3-diene-1,2,4-tricarboxylate <=> (1E)-4-Oxobut-1-ene-1,2,4-tricarboxylate. (1E)-4-Oxobut-1-ene-1,2,4-tricarboxylate <=> (1E,3E)-4-Hydroxybuta-1,3-diene-1,2,4-tricarboxylate (R07839, EC 5.3.2.8). Catalysed by 4-oxalomesaconate tautomerase: IWH25_16400.
- Ethanol <=> Acetaldehyde. Ethanol + 2 Ferricytochrome c <=> 2 Ferrocytochrome c + Acetaldehyde + 2 H+ (R05198, EC 1.1.2.8). Catalysed by alcohol dehydrogenase (cytochrome c): IWH25_15160.
- 2-Chloroethanol <=> Chloroacetaldehyde. 2-Chloroethanol + 2 Ferricytochrome c <=> Chloroacetaldehyde + 2 Ferrocytochrome c + 2 H+ (R05285, EC 1.1.2.8). Catalysed by alcohol dehydrogenase (cytochrome c): IWH25_15160.
- Chloroacetaldehyde <=> Chloroacetic acid. Chloroacetaldehyde + NAD+ + H2O <=> Chloroacetic acid + NADH + H+ (R05286, EC 1.2.1.3). Catalysed by aldehyde dehydrogenase (NAD+): IWH25_02645, IWH25_10800.
- Chloroacetic acid <=> Glycolate. Chloroacetic acid + H2O <=> Glycolate + Hydrochloric acid (R05287, EC 3.8.1.2). Catalysed by 2-haloacid dehalogenase: IWH25_02110.
- trans-3-Chloroallyl aldehyde <=> trans-3-Chloroacrylic acid. trans-3-Chloroallyl aldehyde + H2O <=> trans-3-Chloroacrylic acid + 2 H+ (R05237, EC 1.2.1.3). Catalysed by aldehyde dehydrogenase (NAD+): IWH25_02645, IWH25_10800.
- cis-3-Chloroallyl aldehyde <=> cis-3-Chloroacrylic acid. cis-3-Chloroallyl aldehyde + H2O <=> cis-3-Chloroacrylic acid + 2 H+ (R05238, EC 1.2.1.3). Catalysed by aldehyde dehydrogenase (NAD+): IWH25_02645, IWH25_10800.
- Benzoylacetyl-CoA <=> Benzoyl-CoA. Benzoylacetyl-CoA + CoA <=> Benzoyl-CoA + Acetyl-CoA (R05506, EC 2.3.1.16). Catalysed by acetyl-CoA acyltransferase: IWH25_06235.
- 3-(3-Hydroxyphenyl)propanoic acid <=> 3-(2,3-Dihydroxyphenyl)propanoate. 3-(3-Hydroxyphenyl)propanoic acid + Oxygen + NADH + H+ <=> 3-(2,3-Dihydroxyphenyl)propanoate + H2O + NAD+ (R06786, EC 1.14.13.127). Catalysed by 3-(3-hydroxy-phenyl)propionate hydroxylase: IWH25_00805.
- Phenylpropanoate <=> cis-3-(Carboxy-ethyl)-3,5-cyclo-hexadiene-1,2-diol. Phenylpropanoate + Oxygen + NADH + H+ <=> cis-3-(Carboxy-ethyl)-3,5-cyclo-hexadiene-1,2-diol + NAD+ (R06782, EC 1.14.12.19). Catalysed by 3-phenylpropionate/trans-cinnamate dioxygenase ferredoxin component: IWH25_11190.
- 4-Chlorocatechol <=> 3-Chloro-cis,cis-muconate. 4-Chlorocatechol + Oxygen <=> 3-Chloro-cis,cis-muconate (R04258, EC 1.13.11.1). Catalysed by catechol 1,2-dioxygenase: IWH25_00045.
- Lactoyl-CoA <=> (S)-Lactate. Lactoyl-CoA + Acetate <=> (S)-Lactate + Acetyl-CoA (R05508, EC 2.8.3.1). Catalysed by propionate CoA-transferase: IWH25_14495.
- Trinitrotoluene <=> 4-Hydroxylamino-2,6-dinitrotoluene. Trinitrotoluene + 2 NADPH + 2 H+ <=> 4-Hydroxylamino-2,6-dinitrotoluene + 2 NADP+ + H2O (R08014, EC 1.-.-.-). Catalysed by nitroreductase / dihydropteridine reductase: nfsB (IWH25_10130); N-ethylmaleimide reductase: IWH25_12565.
- 2,4-Diamino-6-nitrotoluene <=> 2,4-Diamino-6-hydroxylaminotoluene (R08034, EC 1.12.99.6). Catalysed by hydrogenase large subunit: IWH25_15430; hydrogenase small subunit: IWH25_15445; uptake hydrogenase small subunit: IWH25_05070; uptake hydrogenase large subunit: IWH25_05075.
- Trinitrotoluene <=> 4-Hydroxylamino-2,6-dinitrotoluene. Trinitrotoluene + 2 NADH + 2 H+ <=> 4-Hydroxylamino-2,6-dinitrotoluene + 2 NAD+ + H2O (R08017, EC 1.-.-.-). Catalysed by nitroreductase / dihydropteridine reductase: nfsB; N-ethylmaleimide reductase: IWH25_12565.
- Trinitrotoluene <=> 2-Hydroxylamino-4,6-dinitrotoluene. Trinitrotoluene + 2 NADH + 2 H+ <=> 2-Hydroxylamino-4,6-dinitrotoluene + 2 NAD+ + H2O (R08042, EC 1.-.-.-). Catalysed by nitroreductase / dihydropteridine reductase: nfsB; N-ethylmaleimide reductase: IWH25_12565.
- 3-Fluorocatechol <=> 2-Fluoro-cis,cis-muconate. 3-Fluorocatechol + Oxygen <=> 2-Fluoro-cis,cis-muconate (R08114, EC 1.13.11.1). Catalysed by catechol 1,2-dioxygenase: IWH25_00045.
- 4-Fluorocatechol <=> 3-Fluoro-cis,cis-muconate. 4-Fluorocatechol + Oxygen <=> 3-Fluoro-cis,cis-muconate (R08115, EC 1.13.11.1). Catalysed by catechol 1,2-dioxygenase: IWH25_00045.
- Tetrachlorocatechol <=> Tetrachloro-cis,cis-muconate. Tetrachlorocatechol + Oxygen <=> Tetrachloro-cis,cis-muconate (R09134, EC 1.13.11.1). Catalysed by catechol 1,2-dioxygenase: IWH25_00045.
- 3,24-Dioxocholest-4-en-26-oyl-CoA <=> 3-Oxochol-4-en-24-oyl-CoA. 3,24-Dioxocholest-4-en-26-oyl-CoA + CoA <=> 3-Oxochol-4-en-24-oyl-CoA + Propanoyl-CoA (R13467, EC 2.3.1.16). Catalysed by acetyl-CoA acyltransferase: IWH25_06235.
- 3,22-Dioxochol-4-en-24-oyl-CoA <=> 3-Oxopregnene-20-carboxyl-CoA. 3,22-Dioxochol-4-en-24-oyl-CoA + CoA <=> 3-Oxopregnene-20-carboxyl-CoA + Acetyl-CoA (R13471, EC 2.3.1.16). Catalysed by acetyl-CoA acyltransferase: IWH25_06235.
- 3-[(3aS,4S,5R,7aS)-5-Hydroxy-7a-methyl-1-oxooctahydro-1H-inden-4-yl]-3-oxopropanoyl-CoA <=> (3aS,4S,5R,7aS)-5-Hydroxy-7a-methyl-1-oxooctahydro-1H-indene-4-carboxyl-CoA + Acetyl-CoA. 3-[(3aS,4S,5R,7aS)-5-Hydroxy-7a-methyl-1-oxooctahydro-1H-inden-4-yl]-3-oxopropanoyl-CoA + CoA <=> (3aS,4S,5R,7aS)-5-Hydroxy-7a-methyl-1-oxooctahydro-1H-indene-4-carboxyl-CoA + Acetyl-CoA (R13479, EC 2.3.1.16). Catalysed by acetyl-CoA acyltransferase: IWH25_06235.
- 9-Carboxy-6-methyl-3,7-dioxononanoyl-CoA <=> 7-Carboxy-4-methyl-5-oxoheptanoyl-CoA. 9-Carboxy-6-methyl-3,7-dioxononanoyl-CoA + CoA <=> 7-Carboxy-4-methyl-5-oxoheptanoyl-CoA + Acetyl-CoA (R13483, EC 2.3.1.16). Catalysed by acetyl-CoA acyltransferase: IWH25_06235.
- 4-Nitrobenzoate <=> 4-Hydroxylaminobenzoate. 4-Nitrobenzoate + 2 NADPH + 2 H+ <=> 4-Hydroxylaminobenzoate + 2 NADP+ + H2O (R13557, EC 1.7.1.-). Catalysed by 4-nitrobenzoate reductase: IWH25_18390.

Other genes on the map
- IWH25_05905: CoA transferase [K01796; EC 5.1.99.4]
- fdx (IWH25_12380): ISC system 2Fe-2S type ferredoxin [K04755]

Modules complete in this genome
- Assimilatory nitrate reduction, nitrate => ammonia (M00531)
- Phosphate acetyltransferase-acetate kinase pathway, acetyl-CoA => acetate (M00579)
- CAM (Crassulacean acid metabolism), dark (M00168)
- Nitrogen fixation, nitrogen => ammonia (M00175)
- Sulfide oxidation, sulfide => sulfur (M00985)

Related pathways
- Glycolysis / Gluconeogenesis; Citrate cycle (TCA cycle); Pentose phosphate pathway; Fructose and mannose metabolism; Ascorbate and aldarate metabolism; Purine metabolism; Glycine, serine and threonine metabolism; Lysine biosynthesis; Lysine degradation; Tyrosine metabolism; Phenylalanine metabolism; Chlorocyclohexane and chlorobenzene degradation; Benzoate degradation; Fluorobenzoate degradation; Inositol phosphate metabolism; Pyruvate metabolism; Dioxin degradation; Xylene degradation; Chloroalkane and chloroalkene degradation; Aminobenzoate degradation; Glyoxylate and dicarboxylate metabolism; Nitrotoluene degradation; Styrene degradation; Methane metabolism; Carbon fixation by Calvin cycle; Other carbon fixation pathways; Vitamin B6 metabolism; Nicotinate and nicotinamide metabolism; Pinene, camphor and geraniol degradation; Nitrogen metabolism; Sulfur metabolism; Caprolactam degradation
